1496.3081.PATRIC.KEGGprot.bhi (csbl/cdifficile_diet_interactions): Methane metabolism
Organism: an organism or community that the file does not name
14 reactions and 28 genes.
The model file names no subsystems; reactions are grouped by the subsystem or pathway that their identifiers have in BiGG, VMH, KEGG or MetaCyc, so a group may be only a fragment of its pathway.
Identifiers like cdc:CD196_0388 are KEGG genes, often of other species, which seem to stand in for this genome's matching genes.

reaction | equation | compartment | EC | gene rule | PMID
Fructose-Bisphosphate Aldolase, Putative | Glycerone-phosphate + Glyceraldehyde3-phosphate ⇌ D-fructose-1,6-bisphosphate | cytosol | 4.1.2.13 | cdc:CD196_0388 or cdc:CD196_2932 | -
Phosphofructokinase | ATP + D-fructose-6-phosphate ⇌ ADP + H+ + D-fructose-1,6-bisphosphate | cytosol | 2.7.1.11 | cdf:CD630_33950 or cdf:CD630_31100 or pdc:CDIF630_03359 | -
Fructose-1,6-Bisphosphatase, Putative / D-Fructose-1,6-Bisphosphate 1-Phosphohydrolase, Putative / Fbpase, Putative | H2O + D-fructose-1,6-bisphosphate ⇌ Phosphate + D-fructose-6-phosphate | cytosol | 3.1.3.11 | cdc:CD196_1051 | -
D-Arabino-Hex-3-Ulose-6-Phosphate Isomerase | D-arabino-6-Phospho-hex-3-ulose ⇌ D-fructose-6-phosphate | cytosol | 5.3.1.27 | ast:Asulf_00165 or mfv:Mfer_1158 | -
carbon-monoxide,water:ferredoxin oxidoreductase | CO2 + 3 H+ + Reducedferredoxin ⇌ H2O + CO + Oxidizedferredoxin | cytosol | 1.2.7.4 | cdf:CD630_01740 or dhy:DESAM_22496 or cdc:CD196_0661 or twi:Thewi_0374 or cdf:CD630_01750 | -
Carbon Monoxide Dehydrogenase/Acetyl-Coa Synthase (Codh/Acs) | 5-Methyl-H4MPT + CoA + CO → Acetyl-CoA + H+ + H4MPT | cytosol | 1.2.7.4, 1.2.99.2, 2.1.1.- | cdf:CD630_07260 or cdf:CD630_07250 | -
5,10-methylenetetrahydromethanopterin:glycine hydroxymethyltransferase | H4MPT + L-Serine ⇌ 5,10-Methylenetetrahydromethanopterin + H2O + Glycine | cytosol | 2.1.2.-, 2.1.2.1 | cdf:CD630_28340 or cdf:CD630_27260 | -
rxn07849 | Formylmethanofuran + H2O ⇌ Methanofuran + Formate | cytosol | 1.2.99.5 | dfl:DFE_1350 or pdc:CDIF630_00293 or afg:AFULGI_00004370 | -
Formate dehydrogenase (NADP+) | NADP + Formate → NADPH + CO2 | cytosol | 1.17.1.10, 1.2.1.43 | psel:GM415_12865 or chy:CHY_0733 | -
(2S)-Lactyl-2-Diphospho-5'-Guanosine:7,8-Didemethyl-8-Hydroxy-5-Deazariboflavin Lactylphosphotransferase | 7,8-didemethyl-8-hydroxy-5-deazariboflavin + lactyl-(2)-diphospho-(5')-guanosine → 10-[(2S,3S,4R)-5-{[(1S)-1-carboxylatoethyl phosphonato]oxy}-2,3,4-trihydroxypentyl]-8-hydroxy- 2,4-dioxo-2H,3H,4H,10H-pyrimido[4,5-b]quinolin-3-ide + H+ + GMP | cytosol | 2.7.8.28 | mfv:Mfer_0319 | -
L-glutamate:coenzyme F420-0 ligase (GDP-forming) | 10-[(2S,3S,4R)-5-{[(1S)-1-carboxylatoethyl phosphonato]oxy}-2,3,4-trihydroxypentyl]-8-hydroxy- 2,4-dioxo-2H,3H,4H,10H-pyrimido[4,5-b]quinolin-3-ide + L-Glutamate + GTP → Coenzyme F420-1 + Phosphate + GDP + H+ | cytosol | 6.3.2.31 | mst:Msp_1402 or kbs:EPA93_18905 or rxy:Rxyl_0973 | -
L-glutamate:coenzyme F420-1 ligase (GDP-forming) | L-Glutamate + Coenzyme F420-1 + GTP → Phosphate + GDP + Coenzyme F420 + H+ | cytosol | 6.3.2.34 | mst:Msp_1402 or kbs:EPA93_18905 or rxy:Rxyl_0973 | -
dimethylamine:5-hydroxybenzimidazolylcobamide Co-methyltransferase | (CH3)2NH + CoM ⇌ Methanamine + Methyl CoM | cytosol | 2.1.1.249 | psor:RSJ16_09065 | -
Methylamine:L-glutamate N-methyltransferase | L-Glutamate + Methanamine ⇌ N-Methyl-L-glutamate + NH3 | cytosol | 2.1.1.21 | pdc:CDIF630_00947 | -

Genes: mst:Msp_1402, kbs:EPA93_18905, rxy:Rxyl_0973, cdc:CD196_0388, cdc:CD196_2932, cdf:CD630_01740, dhy:DESAM_22496, cdc:CD196_0661, twi:Thewi_0374, cdf:CD630_01750, cdf:CD630_33950, cdf:CD630_31100, pdc:CDIF630_03359, psel:GM415_12865, chy:CHY_0733, dfl:DFE_1350, pdc:CDIF630_00293, afg:AFULGI_00004370, mfv:Mfer_0319, ast:Asulf_00165, mfv:Mfer_1158, cdc:CD196_1051, cdf:CD630_28340, cdf:CD630_27260, cdf:CD630_07260, cdf:CD630_07250, psor:RSJ16_09065, pdc:CDIF630_00947